Secondary Metabolites: Enterobacterial Common Antigen Biosynthesis (SMP0459808)

Organism: Raoultella planticola
Category: Metabolite Pathway / Metabolic
Propagated by homology from SMP0000975

Description:
The biosynthesis of a enterobacterial common antigen can begin with a di-trans,octa-cis-undecaprenyl phosphate interacts with a Uridine diphosphate-N-acetylglucosamine through undecaprenyl-phosphate α-N-acetylglucosaminyl transferase resulting in a N-acetyl-α-D-glucosaminyl-diphospho-ditrans,octacis-undecaprenol and a Uridine 5'-monophosphate. The N-acetyl-α-D-glucosaminyl-diphospho-ditrans,octacis-undecaprenol then reacts with an UDP-ManNAcA from the Amino sugar and nucleotide sugar metabolism pathway. This reaction is metabolized by a UDP-N-acetyl-D-mannosaminuronic acid transferase resulting in a uridine 5' diphosphate, a hydrogen ion and a Undecaprenyl N-acetyl-glucosaminyl-N-acetyl-mannosaminuronate-4-acetamido-4,6-dideoxy-D-galactose pyrophosphate. Glucose 1 phosphate can be metabolize by interacting with a hydrogen ion and a thymidine 5-triphosphate by either reacting with a dTDP-glucose pyrophosphorylase or a dTDP-glucose pyrophosphorylase 2 resulting in the release of a pyrophosphate and a dTDP-D-glucose. The latter compound is then dehydrated through an dTDP-glucose 4,6-dehydratase 2 resulting in water and dTDP-4-dehydro-6-deoxy-D-glucose. The latter compound interacts with L-glutamic acid through a dTDP-4-dehydro-6-deoxy-D-glucose transaminase resulting in the release of oxoglutaric acid and dTDP-thomosamine. The latter compound interacts with acetyl-coa through a dTDP-fucosamine acetyltransferase resulting in a Coenzyme A, a hydrogen Ion and a TDP-Fuc4NAc. Undecaprenyl N-acetyl-glucosaminyl-N-acetyl-mannosaminuronate-4-acetamido-4,6-dideoxy-D-galactose pyrophosphate then interacts with a TDP--Fuc4NAc through a 4-acetamido-4,6-dideoxy-D-galactose transferase resulting in a hydrogen ion, a dTDP and a Undecaprenyl N-acetyl-glucosaminyl-N-acetyl-mannosaminuronate-4-acetamido-4,6-dideoxy-D-galactose pyrophosphate. This compound is then transported through a protein wzxE into the periplasmic space so that it can be incorporated into the outer membrane.